A KEGG organism pathway
Organism: Vreelandella venusta Y2 (Prokaryotes > Bacteria > other Gammaproteobacteria > Vreelandella)
Derived from the reference map by orthology, which does not show that the pathway is active here.
Only part of this genome's gene assignments is listed here.

[Reactions]
* Chloroacetaldehyde => Chloroacetic acid. Chloroacetaldehyde + NAD+ + H2O <=> Chloroacetic acid + NADH + H+ (R05286, EC 1.2.1.3). Catalysed by aldehyde dehydrogenase (NAD+): CLM76_07590.
* Chloroacetic acid => Glycolate. Chloroacetic acid + H2O <=> Glycolate + Hydrochloric acid (R05287, EC 3.8.1.2, 3.8.1.3). Catalysed by 2-haloacid dehalogenase: CLM76_01750, CLM76_06800; haloacetate dehalogenase: CLM76_01820.
* trans-3-Chloro-2-propene-1-ol => trans-3-Chloroallyl aldehyde. trans-3-Chloro-2-propene-1-ol + NAD+ <=> trans-3-Chloroallyl aldehyde + NADH + H+ (R05233, EC 1.1.1.1). Catalysed by alcohol dehydrogenase: CLM76_05915; S-(hydroxymethyl)glutathione dehydrogenase / alcohol dehydrogenase: CLM76_01405; alcohol dehydrogenase, propanol-preferring: CLM76_01925, CLM76_05915.
* trans-3-Chloroallyl aldehyde => trans-3-Chloroacrylic acid. trans-3-Chloroallyl aldehyde + H2O <=> trans-3-Chloroacrylic acid + 2 H+ (R05237, EC 1.2.1.3). Catalysed by aldehyde dehydrogenase (NAD+): CLM76_07590.
* cis-3-Chloro-2-propene-1-ol => cis-3-Chloroallyl aldehyde. cis-3-Chloro-2-propene-1-ol + NAD+ <=> cis-3-Chloroallyl aldehyde + NADH + H+ (R05234, EC 1.1.1.1). Catalysed by alcohol dehydrogenase: CLM76_05915; S-(hydroxymethyl)glutathione dehydrogenase / alcohol dehydrogenase: CLM76_01405; alcohol dehydrogenase, propanol-preferring: CLM76_01925, CLM76_05915.
* cis-3-Chloroallyl aldehyde => cis-3-Chloroacrylic acid. cis-3-Chloroallyl aldehyde + H2O <=> cis-3-Chloroacrylic acid + 2 H+ (R05238, EC 1.2.1.3). Catalysed by aldehyde dehydrogenase (NAD+): CLM76_07590.

The pathway described above: Chloroalkane and chloroalkene degradation - Vreelandella venusta Y2
KEGG pathway hhh00625
Class: Metabolism > Xenobiotics biodegradation and metabolism
